Transport reactions in Homo sapiens (part 18 of 20)
Subsystem of blankName (saracardoso/Metabolic_Models), a genome-scale metabolic model of Homo sapiens. It holds 4034 reactions and 586 genes.

reaction | equation | compartment | EC | gene rule | PMID
MAR08872 | fructose [extracellular] + Na+ [extracellular] → fructose [cytosol] + Na+ [cytosol] | several | - | SLC5A9 | - Closed in the default model.
MAR04844 | adenosine [cytosol] + inosine [extracellular] ⇌ adenosine [extracellular] + inosine [cytosol] | several | 2.3.1.85 | FASN | 1550832, 8438778
MAR04845 | adenosine [extracellular] + Na+ [extracellular] → adenosine [cytosol] + Na+ [cytosol] | several | - | SLC28A2 or SLC28A1 or SLC28A3 | 12856181, 10772724 Closed in the default model.
MAR05032 | adenosine [cytosol] → adenosine [extracellular] | several | - | SLC29A1 or SLC29A4 or SLC29A2 | 12838422, 12006583, 14747464, 16595656, 17187757, 17279066, 7479738 Closed in the default model.
MAR06355 | adenosine [extracellular] + 2 Na+ [extracellular] → adenosine [cytosol] + 2 Na+ [cytosol] | several | - | SLC28A3 | 12856181 Closed in the default model.
MAR05031 | adenosine [cytosol] ⇌ adenosine [mitochondria] | several | - | SLC29A1 | 12838422, 12006583, 14747464, 16595656, 17187757, 17279066, 7479738
MAR07714 | adenosine [cytosol] → adenosine [lysosome] | several | - | SLC29A3 | - Closed in the default model.
Adenosine Transport Cnt3 | adenosine [extracellular] + H+ [extracellular] → adenosine [cytosol] + H+ [cytosol] | several | - | SLC29A4 or SLC28A3 | - Closed in the default model.
MAR05042 | inosine [cytosol] → inosine [extracellular] | several | - | SLC29A1 or SLC29A2 | 12838422, 12006583, 14747464, 16595656, 17187757, 17279066, 7479738 Closed in the default model.
MAR06353 | inosine [extracellular] + Na+ [extracellular] → inosine [cytosol] + Na+ [cytosol] | several | - | SLC28A2 or SLC28A3 | 12856181, 10772724 Closed in the default model.
MAR06357 | inosine [extracellular] + 2 Na+ [extracellular] → inosine [cytosol] + 2 Na+ [cytosol] | several | - | SLC28A3 | 12856181 Closed in the default model.
Inosine Transport in via Proton Symport, Reversible | H+ [extracellular] + inosine [extracellular] → H+ [cytosol] + inosine [cytosol] | several | - | SLC28A3 | - Closed in the default model.
MAR04861 | inositol [cytosol] ⇌ inositol [extracellular] | several | - | SLC2A13 | 10785372, 1313850, 1992775, 3085711, 7822436, 8240303
MAR08911 | inositol [extracellular] + Na+ [extracellular] → inositol [cytosol] + Na+ [cytosol] | several | - | SLC5A3 | -
MAR04860 | inositol [cytosol] → inositol [endoplasmic reticulum] | several | - | - | 10785372, 1313850, 1992775, 3085711, 7822436, 8240303 Closed in the default model.
MAR08912 | inositol [extracellular] + 2 Na+ [extracellular] → inositol [cytosol] + 2 Na+ [cytosol] | several | - | SLC5A11 or SLC5A3 | -
MAR09611 | H+ [extracellular] + inositol [extracellular] → H+ [cytosol] + inositol [cytosol] | several | - | SLC2A13 | - Closed in the default model.
MAR04958 | ribose [cytosol] ⇌ ribose [extracellular] | several | - | - | 15234337
Ribose Transport in via Proton Symporter | H+ [extracellular] + ribose [extracellular] → H+ [cytosol] + ribose [cytosol] | several | - | - | 15234337 Closed in the default model.
MAR04983 | Na+ [extracellular] + thymidine [extracellular] → Na+ [cytosol] + thymidine [cytosol] | several | - | SLC28A1 | 12856181, 10772724 Closed in the default model.
MAR05034 | thymidine [cytosol] → thymidine [extracellular] | several | - | SLC29A1 or SLC29A2 | 12838422, 12006583, 14747464, 16595656, 17187757, 17279066, 7479738 Closed in the default model.
MAR06356 | 2 Na+ [extracellular] + thymidine [extracellular] → 2 Na+ [cytosol] + thymidine [cytosol] | several | - | SLC28A3 | 12856181 Closed in the default model.
MAR05033 | thymidine [cytosol] ⇌ thymidine [mitochondria] | several | - | SLC29A1 | 12838422, 12006583, 14747464, 16595656, 17187757, 17279066, 7479738
MAR07726 | thymidine [cytosol] → thymidine [lysosome] | several | - | SLC29A3 | - Closed in the default model.
Thymidine Transport in via Proton Symport Reversible | H+ [extracellular] + thymidine [extracellular] ⇌ H+ [cytosol] + thymidine [cytosol] | several | - | SLC28A3 | -
MAR04989 | nicotinate [cytosol] ⇌ nicotinate [extracellular] | several | - | - | 17928533
Transport of Nicotinate | H+ [extracellular] + nicotinate [extracellular] → H+ [cytosol] + nicotinate [cytosol] | several | - | SLC22A13 | 18411268, 15728713 Closed in the default model.
Nicotinate Transport by Smct1 | Na+ [extracellular] + nicotinate [extracellular] → Na+ [cytosol] + nicotinate [cytosol] | several | - | SLC5A8 | - Closed in the default model.
MAR04992 | creatine [cytosol] ⇌ creatine [extracellular] | several | - | SLC6A8 | 11165387, 12110547, 12145274, 15918910, 3896131, 9386672
MAR08429 | creatine [extracellular] + 2 Na+ [extracellular] → creatine [cytosol] + 2 Na+ [cytosol] | several | - | SLC6A8 | - Closed in the default model.
MAR08428 | creatine [cytosol] → creatine [mitochondria] | several | - | - | - Closed in the default model.
MAR05003 | cytidine [cytosol] → cytidine [extracellular] | several | - | SLC29A1 or SLC29A2 | 12838422, 12006583, 14747464, 16595656, 17187757, 17279066, 7479738 Closed in the default model.
MAR05038 | cytidine [extracellular] + Na+ [extracellular] → cytidine [cytosol] + Na+ [cytosol] | several | - | SLC28A1 | 12856181, 10772724 Closed in the default model.
MAR07723 | cytidine [cytosol] ⇌ cytidine [mitochondria] | several | - | SLC29A1 | -
MAR08447 | cytidine [cytosol] → cytidine [nucleus] | several | - | - | - Closed in the default model.
MAR07722 | cytidine [cytosol] → cytidine [lysosome] | several | - | SLC29A3 | - Closed in the default model.
Cytidine Transport in via Proton Symport, Reversible | cytidine [extracellular] + H+ [extracellular] ⇌ cytidine [cytosol] + H+ [cytosol] | several | - | SLC28A3 | -
MAR06361 | cytidine [extracellular] + 2 Na+ [extracellular] → cytidine [cytosol] + 2 Na+ [cytosol] | several | - | SLC28A3 | 12856181 Closed in the default model.
MAR05008 | deoxyuridine [cytosol] ⇌ deoxyuridine [extracellular] | several | - | SLC29A1 or SLC29A2 | 12838422, 12006583, 14747464, 16595656, 17187757, 17279066, 7479738
MAR06352 | deoxyuridine [extracellular] + Na+ [extracellular] → deoxyuridine [cytosol] + Na+ [cytosol] | several | - | SLC28A2 or SLC28A1 or SLC28A3 | 12856181, 10772724 Closed in the default model.
MAR08868 | deoxyuridine [cytosol] → deoxyuridine [nucleus] | several | - | - | - Closed in the default model.
MAR06362 | deoxyuridine [extracellular] + 2 Na+ [extracellular] → deoxyuridine [cytosol] + 2 Na+ [cytosol] | several | - | SLC28A3 | 12856181 Closed in the default model.
MAR05013 | spermine [cytosol] ⇌ spermine [extracellular] | several | - | SLC22A1 | 1526979
Spermine Transport via Proton Antiport | H+ [cytosol] + spermine [extracellular] → H+ [extracellular] + spermine [cytosol] | several | - | - | 21749716 Closed in the default model.
MAR05021 | ascorbate [extracellular] + Na+ [extracellular] → ascorbate [cytosol] + Na+ [cytosol] | several | - | SLC23A2 or SLC23A1 | 14977409 Closed in the default model.
MAR08618 | ascorbate [cytosol] ⇌ ascorbate [extracellular] | several | - | - | -
MAR06275 | ascorbate [extracellular] + 2 Na+ [extracellular] → ascorbate [cytosol] + 2 Na+ [cytosol] | several | - | SLC23A2 or SLC23A1 | 12845532 Closed in the default model.
Transport of L-Ascorbate by Svct1 Or Svct2 Transporter | ascorbate [extracellular] + ATP [cytosol] + H2O [cytosol] + 2 Na+ [extracellular] → ADP [cytosol] + ascorbate [cytosol] + H+ [cytosol] + 2 Na+ [cytosol] + Pi [cytosol] | several | - | SLC23A2 or SLC23A1 | 18094143, 11396616, 17222174 Closed in the default model.
MAR05035 | uridine [cytosol] → uridine [extracellular] | several | - | SLC29A1 or SLC29A2 | 12838422, 12006583, 14747464, 16595656, 17187757, 17279066, 7479738 Closed in the default model.
MAR06351 | Na+ [extracellular] + uridine [extracellular] → Na+ [cytosol] + uridine [cytosol] | several | - | SLC28A2 or SLC28A1 | 12856181, 10772724
MAR07719 | uridine [cytosol] ⇌ uridine [mitochondria] | several | - | SLC29A1 | -
MAR08862 | uridine [cytosol] → uridine [nucleus] | several | - | - | - Closed in the default model.
MAR07718 | uridine [cytosol] → uridine [lysosome] | several | - | SLC29A3 | - Closed in the default model.
MAR06358 | 2 Na+ [extracellular] + uridine [extracellular] → 2 Na+ [cytosol] + uridine [cytosol] | several | - | SLC28A3 | 12856181 Closed in the default model.
Uridine Transport in via Proton Symport Reversible | H+ [extracellular] + uridine [extracellular] → H+ [cytosol] + uridine [cytosol] | several | - | SLC28A3 | - Closed in the default model.
MAR05039 | deoxyadenosine [extracellular] + Na+ [extracellular] → deoxyadenosine [cytosol] + Na+ [cytosol] | several | - | SLC28A1 | 12856181, 10772724 Closed in the default model.
MAR06367 | deoxyadenosine [cytosol] ⇌ deoxyadenosine [extracellular] | several | - | SLC29A1 or SLC29A2 | 12838422, 12006583, 14747464, 16595656, 17187757, 17279066, 7479738
MAR06363 | deoxyadenosine [extracellular] + 2 Na+ [extracellular] → deoxyadenosine [cytosol] + 2 Na+ [cytosol] | several | - | SLC28A3 | 12856181 Closed in the default model.
MAR05040 | deoxycytidine [extracellular] + Na+ [extracellular] → deoxycytidine [cytosol] + Na+ [cytosol] | several | - | SLC28A1 | 12856181, 10772724 Closed in the default model.
MAR06368 | deoxycytidine [cytosol] ⇌ deoxycytidine [extracellular] | several | - | SLC29A1 or SLC29A2 | 12838422, 12006583, 14747464, 16595656, 17187757, 17279066, 7479738
MAR06364 | deoxycytidine [extracellular] + 2 Na+ [extracellular] → deoxycytidine [cytosol] + 2 Na+ [cytosol] | several | - | SLC28A3 | 12856181 Closed in the default model.
MAR08475 | deoxycytidine [cytosol] ⇌ deoxycytidine [mitochondria] | several | - | SLC29A1 or SLC29A2 | 12838422, 12006583, 14747464, 16595656, 17187757, 17279066, 7479738
MAR08476 | deoxycytidine [cytosol] ⇌ deoxycytidine [nucleus] | several | - | SLC29A1 or SLC29A2 | 12838422, 12006583, 14747464, 16595656, 17187757, 17279066, 7479738
MAR05041 | deoxyguanosine [extracellular] + Na+ [extracellular] → deoxyguanosine [cytosol] + Na+ [cytosol] | several | - | SLC28A2 | 12856181, 10772724
MAR06366 | deoxyguanosine [cytosol] → deoxyguanosine [extracellular] | several | - | SLC29A1 or SLC29A2 | 12838422, 12006583, 14747464, 16595656, 17187757, 17279066, 7479738 Closed in the default model.
MAR06359 | deoxyguanosine [extracellular] + 2 Na+ [extracellular] → deoxyguanosine [cytosol] + 2 Na+ [cytosol] | several | - | SLC28A3 | 12856181 Closed in the default model.
MAR04997 | deoxyguanosine [cytosol] → deoxyguanosine [mitochondria] | several | - | SLC29A1 or SLC29A2 | 12006583, 16595656, 17187757, 3566277
MAR05444 | ATP [cytosol] + H2O [cytosol] + S-glutathionyl-2-4-dinitrobenzene [cytosol] → ADP [cytosol] + H+ [cytosol] + Pi [cytosol] + S-glutathionyl-2-4-dinitrobenzene [extracellular] | several | - | ABCC5 | -
MAR05445 | ATP [cytosol] + H2O [cytosol] + S-glutathionyl-ethacrynic acid [cytosol] → ADP [cytosol] + H+ [cytosol] + Pi [cytosol] + S-glutathionyl-ethacrynic acid [extracellular] | several | - | ABCC5 | -
MAR05987 | Fe2+ [extracellular] + H+ [extracellular] → Fe2+ [cytosol] + H+ [cytosol] | several | - | SLC11A1 or SLC11A2 or SLC40A1 | 14530970
MAR09197 | Fe2+ [cytosol] → Fe2+ [extracellular] | several | - | SLC40A1 | - Closed in the default model.
MAR05420 | Fe2+ [cytosol] → Fe2+ [mitochondria] | several | - | SLC25A37 or SLC25A28 | -
Transport of Iron (Fe2+), Mitochondrial | Fe2+ [cytosol] + H+ [inner mitochondria] → Fe2+ [mitochondria] + H+ [mitochondria] | several | - | - | 10383398, 12755454 Closed in the default model.
MAR05989 | H+ [extracellular] + zinc [extracellular] → H+ [cytosol] + zinc [cytosol] | several | - | SLC7A6 or SLC39A14 or SLC11A2 or SLC39A8 or SLC39A5 or SLC39A6 or SLC39A3 or SLC39A1 or SLC39A4 or SLC39A2 or SLC39A10 | 14530970
MAR06370 | zinc [cytosol] → zinc [extracellular] | several | - | SLC30A1 | 12748859
MAR06059 | H+ [extracellular] + thiamin [extracellular] → H+ [cytosol] + thiamin [cytosol] | several | - | SLC19A2 or SLC19A3 | 14770311 Closed in the default model.
Transport of Thiamine | ATP [cytosol] + H2O [cytosol] + thiamin [cytosol] → ADP [cytosol] + H+ [cytosol] + Pi [cytosol] + thiamin [extracellular] | several | - | - | 10964259, 8254515 Closed in the default model.
Thiamine Transprot (Passive - Red Blood Cell) | thiamin [extracellular] ⇌ thiamin [cytosol] | several | - | - | 21749716
Thiamine Transport in via Proton Antiport | H+ [cytosol] + thiamin [extracellular] → H+ [extracellular] + thiamin [cytosol] | several | - | SLC19A2 or SLC19A3 | - Closed in the default model.
MAR06109 | bilirubin [extracellular] + HCO3- [cytosol] + S-glutathionyl-2-4-dinitrobenzene [cytosol] → bilirubin [cytosol] + HCO3- [extracellular] + S-glutathionyl-2-4-dinitrobenzene [extracellular] | several | - | SLCO1A2 and SLCO1B3 | 14579113, 11076396 Closed in the default model.
MAR06110 | bilirubin [extracellular] + HCO3- [cytosol] + S-glutathionyl-ethacrynic acid [cytosol] → bilirubin [cytosol] + HCO3- [extracellular] + S-glutathionyl-ethacrynic acid [extracellular] | several | - | SLCO1A2 and SLCO1B3 | 14579113, 11076396 Closed in the default model.
MAR06185 | HCO3- [cytosol] + prostaglandin D2 [extracellular] + S-glutathionyl-2-4-dinitrobenzene [cytosol] → HCO3- [extracellular] + prostaglandin D2 [cytosol] + S-glutathionyl-2-4-dinitrobenzene [extracellular] | several | - | SLCO1B1 | 14579113, 11076396 Closed in the default model.
MAR06186 | HCO3- [cytosol] + prostaglandin D2 [extracellular] + S-glutathionyl-ethacrynic acid [cytosol] → HCO3- [extracellular] + prostaglandin D2 [cytosol] + S-glutathionyl-ethacrynic acid [extracellular] | several | - | SLCO1B1 | 14579113, 11076396 Closed in the default model.
MAR06200 | HCO3- [cytosol] + prostaglandin F2alpha [extracellular] + S-glutathionyl-2-4-dinitrobenzene [cytosol] → HCO3- [extracellular] + prostaglandin F2alpha [cytosol] + S-glutathionyl-2-4-dinitrobenzene [extracellular] | several | - | SLCO1B1 | 14579113, 11076396 Closed in the default model.
MAR06201 | HCO3- [cytosol] + prostaglandin F2alpha [extracellular] + S-glutathionyl-ethacrynic acid [cytosol] → HCO3- [extracellular] + prostaglandin F2alpha [cytosol] + S-glutathionyl-ethacrynic acid [extracellular] | several | - | SLCO1B1 | 14579113, 11076396 Closed in the default model.
MAR06354 | deoxyinosine [extracellular] + Na+ [extracellular] → deoxyinosine [cytosol] + Na+ [cytosol] | several | - | SLC28A2 or SLC28A3 | 12856181, 10772724 Closed in the default model.
MAR06369 | deoxyinosine [cytosol] → deoxyinosine [extracellular] | several | - | SLC29A1 or SLC29A2 | 12838422, 12006583, 14747464, 16595656, 17187757, 17279066, 7479738 Closed in the default model.
MAR06365 | deoxyinosine [extracellular] + 2 Na+ [extracellular] → deoxyinosine [cytosol] + 2 Na+ [cytosol] | several | - | SLC28A3 | 12856181 Closed in the default model.
MAR06991 | nitrite [cytosol] → nitrite [extracellular] | several | - | - | - Closed in the default model.
Nitrite Dioxide Transport, Assumed Diffusion | H+ [extracellular] + nitrite [extracellular] ⇌ H+ [cytosol] + nitrite [cytosol] | several | - | - | -
MAR07629 | ATP [cytosol] + 2 Ca2+ [cytosol] + H2O [cytosol] → ADP [cytosol] + 2 Ca2+ [extracellular] + H+ [cytosol] + Pi [cytosol] | several | 3.6.3.8 | ATP2C1 or ATP2B4 or ATP2C2 or ATP2B3 or ATP2B1 or ATP2A3 or ATP2B2 or ATP2A2 or ATP2A1 | - Closed in the default model.
Na+/Ca2+-NH4+ Antiport | Ca2+ [extracellular] + 4 Na+ [cytosol] + NH4+ [extracellular] ⇌ Ca2+ [cytosol] + 4 Na+ [extracellular] + NH4+ [cytosol] | several | - | SLC24A1 or SLC24A2 | 10484410, 10662833, 11294880, 12379639, 14770312, 9478004
MAR07630 | Ca2+ [cytosol] + 3 Na+ [extracellular] → Ca2+ [extracellular] + 3 Na+ [cytosol] | several | - | SLC8A3 or SLC8A2 or SLC8A1 | - Closed in the default model.
Calcium (Ca+2) Transport via Diffusion (Extracellular to Cytosol) | Ca2+ [extracellular] → Ca2+ [cytosol] | several | - | - | 21749716 Closed in the default model.
MAR07631 | Ca2+ [cytosol] + K+ [cytosol] + 4 Na+ [extracellular] → Ca2+ [extracellular] + K+ [extracellular] + 4 Na+ [cytosol] | several | - | SLC24A1 or SLC24A4 or SLC24A2 or SLC24A3 or SLC24A5 | - Closed in the default model.
MAR07632 | Ca2+ [cytosol] + 4 Na+ [extracellular] + NH3 [cytosol] → Ca2+ [extracellular] + 4 Na+ [cytosol] + NH3 [extracellular] | several | - | SLC24A1 or SLC24A2 | -
Ca ATPase | ATP [cytosol] + Ca2+ [cytosol] + H2O [cytosol] → ADP [cytosol] + Ca2+ [extracellular] + H+ [extracellular] + Pi [cytosol] | several | 3.6.3.6 | ATP2B4 or ATP2B3 or ATP2B1 or ATP2B2 | 7876199, 8396145
Transport of Homocarnosine | Ca2+ [cytosol] + H+ [extracellular] + homocarnosine [cytosol] → Ca2+ [extracellular] + H+ [cytosol] + homocarnosine [extracellular] | several | - | - | 24514908 Closed in the default model.
MAR07639 | D-aspartate [extracellular] + H+ [extracellular] + K+ [cytosol] + 3 Na+ [extracellular] → D-aspartate [cytosol] + H+ [cytosol] + K+ [extracellular] + 3 Na+ [cytosol] | several | - | SLC1A3 or SLC1A6 or SLC1A1 or SLC1A2 or SLC1A7 | - Closed in the default model.
MAR07640 | D-aspartate [cytosol] ⇌ D-aspartate [peroxisome] | several | - | - | -
D-Aspartate Transport, Extracellular | D-aspartate [cytosol] ⇌ D-aspartate [extracellular] | several | - | - | -
MAR07650 | ATP [cytosol] + estradiol-17beta 3-glucuronide [cytosol] + H2O [cytosol] → ADP [cytosol] + estradiol-17beta 3-glucuronide [extracellular] + H+ [cytosol] + Pi [cytosol] | several | - | ABCC4 | -
MAR07651 | estradiol-17beta 3-glucuronide [extracellular] + HCO3- [cytosol] → estradiol-17beta 3-glucuronide [cytosol] + HCO3- [extracellular] | several | - | SLCO1A2 or SLCO4A1 or SLCO1B3 or SLCO1B1 or SLCO1C1 | -
MAR07649 | estradiol-17beta 3-glucuronide [cytosol] ⇌ estradiol-17beta 3-glucuronide [endoplasmic reticulum] | several | - | SLCO1A2 or SLCO4A1 or SLCO1B3 or SLCO1B1 or SLCO1C1 | -
17Beta-Estradiol 3-Glucosiduronic Acid Transport by ABCa8 | ATP [cytosol] + estradiol-17beta 3-glucuronide [extracellular] + H2O [cytosol] → ADP [cytosol] + estradiol-17beta 3-glucuronide [cytosol] + H+ [cytosol] + Pi [cytosol] | several | - | ABCA8 | - Closed in the default model.
MAR07666 | biotin [extracellular] + H+ [extracellular] → biotin [cytosol] + H+ [cytosol] | several | - | SLC16A1 | -
MAR07665 | biotin [cytosol] ⇌ biotin [nucleus] | several | - | - | -
Release of Biotin Across the Basolatral Membrane | biotin [cytosol] → biotin [extracellular] | several | - | - | 1953660, 21749321
MAR07667 | ATP [cytosol] + biotin [extracellular] + H2O [cytosol] + 2 Na+ [extracellular] → ADP [cytosol] + biotin [cytosol] + H+ [cytosol] + 2 Na+ [cytosol] + Pi [cytosol] | several | - | SLC5A6 | -
MAR09609 | biotin [extracellular] + 2 Na+ [extracellular] → biotin [cytosol] + 2 Na+ [cytosol] | several | - | SLC5A6 | -
Biotin Transport via Sodium Symport | ATP [cytosol] + biotin [extracellular] + H2O [cytosol] + Na+ [extracellular] → ADP [cytosol] + biotin [cytosol] + H+ [cytosol] + Na+ [cytosol] + Pi [cytosol] | several | - | SLC5A6 | 10329687, 10334869, 12646417, 15561972, 9516450
Biotin Uptake (Antiport) | biotin [extracellular] + H+ [cytosol] → biotin [cytosol] + H+ [extracellular] | several | - | SLC19A3 | 14770311, 15623830 Closed in the default model.
MAR08015 | vitamin D3 [cytosol] → vitamin D3 [extracellular] | several | - | - | -
MAR08076 | 2 HCO3- [cytosol] + Na+ [cytosol] → 2 HCO3- [extracellular] + Na+ [extracellular] | several | - | SLC4A7 or SLC4A4 or SLC4A9 or SLC4A5 | - Closed in the default model.
MAR08077 | 3 HCO3- [cytosol] + Na+ [cytosol] → 3 HCO3- [extracellular] + Na+ [extracellular] | several | - | SLC4A7 or SLC4A4 or SLC4A9 or SLC4A5 | - Closed in the default model.
MAR08364 | acetone [extracellular] + H+ [extracellular] → acetone [cytosol] + H+ [cytosol] | several | - | SLC16A7 or SLC16A3 or SLC16A1 | -
MAR08365 | acetone [cytosol] + H+ [inner mitochondria] → acetone [mitochondria] + H+ [mitochondria] | several | - | SLC16A1 | -
Free Diffusion | acetone [mitochondria] → acetone [extracellular] | several | - | - | 4358819
MAR08635 | bilirubin [extracellular] + HCO3- [cytosol] → bilirubin [cytosol] + HCO3- [extracellular] | several | - | SLCO1B1 | - Closed in the default model.
MAR08922 | 2 ATP [cytosol] + 2 H2O [cytosol] + 3 L-metanephrine [cytosol] → 2 ADP [cytosol] + 2 H+ [cytosol] + 3 L-metanephrine [extracellular] + 2 Pi [cytosol] | several | - | - | - Closed in the default model.
Transport of Metanephrine | L-metanephrine [extracellular] ⇌ L-metanephrine [cytosol] | several | - | - | 24870542
Metanephrine Secretion via Secretory Vesicle (ATP Driven) | ATP [cytosol] + H2O [cytosol] + L-metanephrine [cytosol] → ADP [cytosol] + H+ [cytosol] + L-metanephrine [extracellular] + Pi [cytosol] | several | 1.1.1.37 | - | - Closed in the default model.
MAR08923 | ATP [cytosol] + H2O [cytosol] + phylloquinone [extracellular] → ADP [cytosol] + H+ [cytosol] + phylloquinone [cytosol] + Pi [cytosol] | several | - | - | - Closed in the default model.
Transport of Vitamin K into Lymph | phylloquinone [cytosol] → phylloquinone [extracellular] | several | - | - | 18841274 Closed in the default model.
MAR08929 | D-proline [extracellular] + H+ [extracellular] → D-proline [cytosol] + H+ [cytosol] | several | - | SLC36A1 | -
D-Proline Transport, Extracellular | D-proline [cytosol] ⇌ D-proline [extracellular] | several | - | - | -
MAR08932 | HCO3- [cytosol] + prostaglandin D2 [extracellular] → HCO3- [extracellular] + prostaglandin D2 [cytosol] | several | - | SLCO2A1 | -
MAR09178 | etiocholanolone [cytosol] ⇌ etiocholanolone [extracellular] | several | - | - | -
MAR09180 | D-ornithine [cytosol] → D-ornithine [extracellular] | several | - | - | - Closed in the default model.
Transport of Ornithine, Extracellular Space | D-ornithine [cytosol] + H+ [extracellular] ⇌ D-ornithine [extracellular] + H+ [cytosol] | several | - | - | 12807890
MAR09195 | creatinine [cytosol] ⇌ creatinine [extracellular] | several | - | SLC22A2 | -
MAR09619 | creatinine [extracellular] + H+ [extracellular] → creatinine [cytosol] + H+ [cytosol] | several | - | SLC47A1 or SLC47A2 | - Closed in the default model.
MAR09649 | coproporphyrin I [cytosol] ⇌ coproporphyrin I [extracellular] | several | - | - | -
Transport by OATP1B Carriers into Extracellular Space | coproporphyrin I [extracellular] + HCO3- [cytosol] → coproporphyrin I [cytosol] + HCO3- [extracellular] | several | - | SLCO1B3 or SLCO1B1 | 26383540 Closed in the default model.
Transport by Atb Binding Cassette Transporter ABCc2 into Extracellular Space | ATP [cytosol] + coproporphyrin I [cytosol] + H2O [cytosol] → ADP [cytosol] + coproporphyrin I [extracellular] + H+ [cytosol] + Pi [cytosol] | several | 3.6.3.44 | ABCC2 | 19656454 Closed in the default model.
MAR09650 | coproporphyrin III [cytosol] ⇌ coproporphyrin III [extracellular] | several | - | - | -
Transport by OATP1B Carriers into Extracellular Space | coproporphyrin III [extracellular] + HCO3- [cytosol] → coproporphyrin III [cytosol] + HCO3- [extracellular] | several | 3.6.3.44 | SLCO1B3 or SLCO1B1 or SLCO2B1 | 26383540 Closed in the default model.
Transport by Atb Binding Cassette Transporter ABCc2 into Extracellular Space | ATP [cytosol] + coproporphyrin III [cytosol] + H2O [cytosol] → ADP [cytosol] + coproporphyrin III [extracellular] + H+ [cytosol] + Pi [cytosol] | several | - | ABCC2 or ABCB6 | 19656454, 25573285 Closed in the default model.
MAR02116 | vitamin D3 [cytosol] + H+ [inner mitochondria] → H+ [mitochondria] + vitamin D3 [mitochondria] | several | - | FOSL1 | - Closed in the default model.
Vitamin D3 Transport from Mitochondria | vitamin D3 [mitochondria] → vitamin D3 [cytosol] | several | - | - | - Closed in the default model.
Vitamin D3 Transport in Mitochondria | vitamin D3 [cytosol] → vitamin D3 [mitochondria] | several | - | - | - Closed in the default model.
MAR02127 | calcitriol [cytosol] ⇌ calcitriol [mitochondria] | several | - | - | -
MAR02141 | calcitriol + H+ + NADPH + O2 → calcitetrol + H2O + NADP+ | mitochondria | 1.14.13.126 | CYP24A1 | -
MAR04743 | 5-aminolevulinate [cytosol] → 5-aminolevulinate [mitochondria] | several | - | - | - Closed in the default model.
MAR06332 | ATP [mitochondria] + dADP [cytosol] → ATP [cytosol] + dADP [mitochondria] | several | - | SLC25A19 | 14598172
MAR07804 | dADP [mitochondria] + dCDP [cytosol] ⇌ dADP [cytosol] + dCDP [mitochondria] | several | - | SLC25A19 | -
MAR06335 | ADP [mitochondria] + dADP [cytosol] → ADP [cytosol] + dADP [mitochondria] | several | - | SLC25A19 | 14598172
MAR07806 | dADP [mitochondria] + dGDP [cytosol] ⇌ dADP [cytosol] + dGDP [mitochondria] | several | - | SLC25A19 | -
MAR07812 | dADP [cytosol] + dUDP [mitochondria] ⇌ dADP [mitochondria] + dUDP [cytosol] | several | - | SLC25A19 | -
MAR07820 | dADP [cytosol] + dTDP [mitochondria] ⇌ dADP [mitochondria] + dTDP [cytosol] | several | - | SLC25A19 | -
MAR07831 | dADP [mitochondria] + dUTP [cytosol] → dADP [cytosol] + dUTP [mitochondria] | several | - | SLC25A19 | -
MAR07838 | dADP [mitochondria] + dTTP [cytosol] → dADP [cytosol] + dTTP [mitochondria] | several | - | SLC25A19 | -
MAR07844 | dADP [mitochondria] + dCTP [cytosol] → dADP [cytosol] + dCTP [mitochondria] | several | - | SLC25A19 | -
MAR07847 | dADP [mitochondria] + dGTP [cytosol] → dADP [cytosol] + dGTP [mitochondria] | several | - | SLC25A19 | -
MAR07854 | dADP [mitochondria] + dATP [cytosol] → dADP [cytosol] + dATP [mitochondria] | several | - | SLC25A19 | -
MAR07808 | dTDP [cytosol] + dUDP [mitochondria] ⇌ dTDP [mitochondria] + dUDP [cytosol] | several | - | SLC25A19 | -
MAR07818 | dGDP [cytosol] + dTDP [mitochondria] ⇌ dGDP [mitochondria] + dTDP [cytosol] | several | - | SLC25A19 | -
MAR07810 | dGDP [cytosol] + dUDP [mitochondria] ⇌ dGDP [mitochondria] + dUDP [cytosol] | several | - | SLC25A19 | -
MAR07824 | dCDP [mitochondria] + dGDP [cytosol] ⇌ dCDP [cytosol] + dGDP [mitochondria] | several | - | SLC25A19 | -
MAR07814 | dCDP [cytosol] + dUDP [mitochondria] ⇌ dCDP [mitochondria] + dUDP [cytosol] | several | - | SLC25A19 | -
MAR07822 | dCDP [cytosol] + dTDP [mitochondria] ⇌ dCDP [mitochondria] + dTDP [cytosol] | several | - | SLC25A19 | -
MAR07830 | dATP [cytosol] + dCDP [mitochondria] → dATP [mitochondria] + dCDP [cytosol] | several | - | SLC25A19 | -
MAR07825 | ADP [mitochondria] + dCDP [cytosol] → ADP [cytosol] + dCDP [mitochondria] | several | - | SLC25A19 | -
MAR07832 | dCDP [mitochondria] + dUTP [cytosol] → dCDP [cytosol] + dUTP [mitochondria] | several | - | SLC25A19 | -
MAR07826 | ATP [mitochondria] + dCDP [cytosol] → ATP [cytosol] + dCDP [mitochondria] | several | - | SLC25A19 | -
MAR07840 | dCDP [mitochondria] + dTTP [cytosol] → dCDP [cytosol] + dTTP [mitochondria] | several | - | SLC25A19 | -
MAR07841 | dCDP [mitochondria] + dCTP [cytosol] → dCDP [cytosol] + dCTP [mitochondria] | several | - | SLC25A19 | -
MAR07852 | dCDP [mitochondria] + dGTP [cytosol] → dCDP [cytosol] + dGTP [mitochondria] | several | - | SLC25A19 | -
MAR07815 | ATP [mitochondria] + dTDP [cytosol] → ATP [cytosol] + dTDP [mitochondria] | several | - | SLC25A19 | -
MAR07827 | dTDP [mitochondria] + dUTP [cytosol] → dTDP [cytosol] + dUTP [mitochondria] | several | - | SLC25A19 | -
MAR07816 | ADP [mitochondria] + dTDP [cytosol] → ADP [cytosol] + dTDP [mitochondria] | several | - | SLC25A19 | -
MAR07836 | dTDP [mitochondria] + dTTP [cytosol] → dTDP [cytosol] + dTTP [mitochondria] | several | - | SLC25A19 | -
MAR07856 | dTDP [cytosol] → dTDP [nucleus] | several | - | - | - Closed in the default model.
MAR07848 | dATP [cytosol] + dTDP [mitochondria] → dATP [mitochondria] + dTDP [cytosol] | several | - | SLC25A19 | -
MAR07850 | dGTP [cytosol] + dTDP [mitochondria] → dGTP [mitochondria] + dTDP [cytosol] | several | - | SLC25A19 | -
MAR06334 | ATP [mitochondria] + dUDP [cytosol] → ATP [cytosol] + dUDP [mitochondria] | several | - | SLC25A19 | 14598172
MAR07828 | dUDP [mitochondria] + dUTP [cytosol] → dUDP [cytosol] + dUTP [mitochondria] | several | - | SLC25A19 | -
MAR06337 | ADP [mitochondria] + dUDP [cytosol] → ADP [cytosol] + dUDP [mitochondria] | several | - | SLC25A19 | 14598172
MAR07835 | dTTP [cytosol] + dUDP [mitochondria] → dTTP [mitochondria] + dUDP [cytosol] | several | - | SLC25A19 | -
MAR07858 | dUDP [cytosol] → dUDP [nucleus] | several | - | - | - Closed in the default model.
MAR07839 | dATP [cytosol] + dUDP [mitochondria] → dATP [mitochondria] + dUDP [cytosol] | several | - | SLC25A19 | -
MAR07842 | dCTP [cytosol] + dUDP [mitochondria] → dCTP [mitochondria] + dUDP [cytosol] | several | - | SLC25A19 | -
MAR07849 | dGTP [cytosol] + dUDP [mitochondria] → dGTP [mitochondria] + dUDP [cytosol] | several | - | SLC25A19 | -
MAR07829 | dGDP [mitochondria] + dUTP [cytosol] → dGDP [cytosol] + dUTP [mitochondria] | several | - | SLC25A19 | -
MAR06333 | ATP [mitochondria] + dGDP [cytosol] → ATP [cytosol] + dGDP [mitochondria] | several | - | SLC25A19 | 14598172
MAR07837 | dGDP [mitochondria] + dTTP [cytosol] → dGDP [cytosol] + dTTP [mitochondria] | several | - | SLC25A19 | -
MAR06336 | ADP [mitochondria] + dGDP [cytosol] → ADP [cytosol] + dGDP [mitochondria] | several | - | SLC25A19 | 14598172
MAR07843 | dCTP [cytosol] + dGDP [mitochondria] → dCTP [mitochondria] + dGDP [cytosol] | several | - | SLC25A19 | -
MAR07851 | dGDP [mitochondria] + dGTP [cytosol] → dGDP [cytosol] + dGTP [mitochondria] | several | - | SLC25A19 | -
MAR07853 | dATP [cytosol] + dGDP [mitochondria] → dATP [mitochondria] + dGDP [cytosol] | several | - | SLC25A19 | -
MAR09179 | D-ornithine [cytosol] → D-ornithine [peroxisome] | several | - | - | - Closed in the default model.
Transport of Ornithine, Peroxisomal | D-ornithine [peroxisome] + H+ [cytosol] ⇌ D-ornithine [cytosol] + H+ [peroxisome] | several | - | - | 12807890
MAR05424 | N-acetylneuraminate [cytosol] ⇌ N-acetylneuraminate [nucleus] | several | - | - | -
MAR08828 | PI pool [cytosol] ⇌ PI pool [nucleus] | several | - | - | -
MAR08894 | GMP [cytosol] → GMP [nucleus] | several | - | - | - Closed in the default model.
MAR07196 | H+ [cytosol] + N-acetylneuraminate [cytosol] ⇌ H+ [lysosome] + N-acetylneuraminate [lysosome] | several | - | SLC17A5 | -
MAR07727 | GMP [cytosol] → GMP [lysosome] | several | - | - | - Closed in the default model.
MAR07331 | GMP [cytosol] ⇌ GMP [Golgi apparatus] | several | - | - | -
MAR07733 | GDP-L-fucose [cytosol] + GMP [Golgi apparatus] ⇌ GDP-L-fucose [Golgi apparatus] + GMP [cytosol] | several | - | SLC35C1 | -
MAR01672 | 7alpha-hydroxycholest-4-en-3-one [cytosol] → 7alpha-hydroxycholest-4-en-3-one [endoplasmic reticulum] | several | - | - | 12543708 Closed in the default model.
Active Transport | 7alpha-hydroxycholest-4-en-3-one [endoplasmic reticulum] + ATP [endoplasmic reticulum] + H2O [endoplasmic reticulum] → 7alpha-hydroxycholest-4-en-3-one [cytosol] + ADP [endoplasmic reticulum] + H+ [endoplasmic reticulum] + Pi [endoplasmic reticulum] | several | - | - | 12543708 Closed in the default model.
Transport of 7Alpha-Hydroxycholest-4-En-3-One, Active Transport | 7alpha-hydroxycholest-4-en-3-one [cytosol] + ATP [cytosol] + H2O [cytosol] → ADP [cytosol] + H+ [cytosol] + Pi [cytosol] + 7alpha-hydroxycholest-4-en-3-one [extracellular] | several | - | ABCB11 or ABCC3 or ABCC11 | 19498215 Closed in the default model.
Transport of 7Alpha-Hydroxycholest-4-En-3-One, Sodium Symport | 7alpha-hydroxycholest-4-en-3-one [cytosol] + Na+ [cytosol] → Na+ [extracellular] + 7alpha-hydroxycholest-4-en-3-one [extracellular] | several | - | SLC10A1 | 19498215 Closed in the default model.
MAR05203 | apoB100 [cytosol] → apoB100 [endoplasmic reticulum] | several | - | - | 12006608 Closed in the default model.
MAR05211 | apoE [cytosol] → apoE [endoplasmic reticulum] | several | - | - | 12006608 Closed in the default model.
MAR09177 | etiocholanolone [cytosol] ⇌ etiocholanolone [endoplasmic reticulum] | several | - | - | -
Transport of 3Alpha-Hydroxy-5Beta-Androstan-17-One, Endoplasmatic Reticulum | ATP [cytosol] + etiocholanolone [endoplasmic reticulum] + H2O [cytosol] → ADP [cytosol] + etiocholanolone [cytosol] + H+ [cytosol] + Pi [cytosol] | several | - | - | 15290871 Closed in the default model.
Transport of 3Alpha-Hydroxy-5Beta-Androstan-17-One, Extracellular | ATP [cytosol] + etiocholanolone [cytosol] + H2O [cytosol] → ADP [cytosol] + etiocholanolone [extracellular] + H+ [cytosol] + Pi [cytosol] | several | - | ABCB1 | 15290871 Closed in the default model.
Transport of Pristanoyl Coenzyme A, Peroxisomal | Pristanoyl Coenzyme A [peroxisome] → Pristanoyl Coenzyme A [cytosol] | several | - | - | - Closed in the default model.
Transport of Pristanoylcoa from Cytosol to Peroxisomes. | ATP [cytosol] + H2O [cytosol] + Pristanoyl Coenzyme A [cytosol] → ADP [cytosol] + H+ [cytosol] + Pi [cytosol] + Pristanoyl Coenzyme A [peroxisome] | several | - | ABCD3 | 11356164
Phosphatidylserine Flippase | ATP [cytosol] + H2O [cytosol] + PS-LD pool [extracellular] → ADP [cytosol] + H+ [cytosol] + Pi [cytosol] + PS-LD pool [cytosol] | several | - | ATP8A1 or ATP10A | 10198212, 10856717, 11353404 Closed in the default model.
Phosphatidylserine Flippase | ATP [cytosol] + H2O [cytosol] + PS-LD pool [cytosol] → ADP [cytosol] + H+ [cytosol] + Pi [cytosol] + PS-LD pool [mitochondria] | several | - | ATP8A1 or ATP10A | 10198212, 10856717, 11353404
Transport of Phosphatidylserine | PS-LD pool [extracellular] ⇌ PS-LD pool [cytosol] | several | 2.7.8.8 | - | -
Phosphatidylserine Transport by ABCa1 | ATP [cytosol] + H2O [cytosol] + PS-LD pool [cytosol] → ADP [cytosol] + H+ [cytosol] + Pi [cytosol] + PS-LD pool [extracellular] | several | - | ABCA1 | -
Cholesterol Ester Transporter | cholesterol-ester pool [extracellular] → cholesterol-ester pool [cytosol] | several | - | - | 12840657 Closed in the default model.
Transport of Cholesterol Ester | cholesterol-ester pool [cytosol] → cholesterol-ester pool [extracellular] | several | - | - | -
Free Diffusion | HCO3- [cytosol] → HCO3- [mitochondria] | several | - | - | 911815 Closed in the default model.
Release of B12 by SIMPle Diffusion | cobamide-coenzyme [cytosol] → cobamide-coenzyme [extracellular] | several | - | - | - Closed in the default model.
Transport of Adenosylcobalamin into the Intestine | cobamide-coenzyme [extracellular] → cobamide-coenzyme [cytosol] | several | - | CUBN and CBLIF and AMN | 19832808 Closed in the default model.
Transport of Glycylproline by the Apical Pept1 Amino Acid Transporters | H+ [extracellular] + Glycylproline [extracellular] → H+ [cytosol] + Glycylproline [cytosol] | several | - | SLC15A1 | 7858848, 14965252, 14977407, 10330047 Closed in the default model.
Transport of Glycylproline | Glycylproline [cytosol] ⇌ Glycylproline [extracellular] | several | - | - | 24870542
Transport of Leucylleucine by the Apical Pept1 Amino Acid Transporters | H+ [extracellular] + Leucylleucine [extracellular] → H+ [cytosol] + Leucylleucine [cytosol] | several | - | SLC15A1 | 7858848, 14965252, 14977407, 10330047 Closed in the default model.
Transport of Leucylleucine, Reversible | Leucylleucine [cytosol] ⇌ Leucylleucine [extracellular] | several | - | - | 24870542
Transport of Prolylglycine by the Apical Pept1 Amino Acid Transporters | H+ [extracellular] + L-Prolinylglycine [extracellular] → H+ [cytosol] + L-Prolinylglycine [cytosol] | several | - | SLC15A1 | 7858848, 14965252, 14977407, 10330047 Closed in the default model.
Transport of Prolylglycine | L-Prolinylglycine [cytosol] ⇌ L-Prolinylglycine [extracellular] | several | - | - | 24870542
Vitamin Transport by ABCa4 | ATP [cytosol] + H2O [cytosol] + retinal [extracellular] → ADP [cytosol] + H+ [cytosol] + Pi [cytosol] + retinal [cytosol] | several | - | ABCA4 | - Closed in the default model.
Transport of Retinal | retinal [cytosol] ⇌ retinal [extracellular] | several | - | - | 24870542
Transport of O-Propanoylcarnitine | Na+ [cytosol] + O-propanoylcarnitine [cytosol] → Na+ [extracellular] + O-propanoylcarnitine [extracellular] | several | - | SLC22A5 | -
Transport of O-Propanoylcarnitine | O-propanoylcarnitine [extracellular] → O-propanoylcarnitine [cytosol] | several | - | - | - Closed in the default model.
Transport of O-Propanoylcarnitine, Sodium Symport | O-propanoylcarnitine [cytosol] → O-propanoylcarnitine [extracellular] | several | - | - | - Closed in the default model.
Transport of 6Z,9Z-Octadecadienoylcarnitine | (6Z,9Z)-octadecadienoylcarnitine [cytosol] + Na+ [cytosol] → Na+ [extracellular] + (6Z,9Z)-octadecadienoylcarnitine [extracellular] | several | - | SLC22A5 | -
Transport of 6Z,9Z-Octadecadienoylcarnitine | (6Z,9Z)-octadecadienoylcarnitine [extracellular] ⇌ (6Z,9Z)-octadecadienoylcarnitine [cytosol] | several | - | - | -
Transport of L-Oleoylcarnitine | Na+ [cytosol] + octadecenoylcarnitine(5) [cytosol] → Na+ [extracellular] + octadecenoylcarnitine(5) [extracellular] | several | - | SLC22A5 | -
Transport of L-Oleoylcarnitine | octadecenoylcarnitine(5) [extracellular] ⇌ octadecenoylcarnitine(5) [cytosol] | several | - | - | -
Transport of O-Octadecanoyl-R-Carnitine | Na+ [cytosol] + stearoylcarnitine [cytosol] → Na+ [extracellular] + stearoylcarnitine [extracellular] | several | - | SLC22A5 | -
Transport of O-Octadecanoyl-R-Carnitine | stearoylcarnitine [extracellular] ⇌ stearoylcarnitine [cytosol] | several | - | - | -
Transport of Palmitoleoyl-Carnitine | Na+ [cytosol] + palmitoleoyl-carnitine [cytosol] → Na+ [extracellular] + palmitoleoyl-carnitine [extracellular] | several | - | SLC22A5 | -
Transport of Palmitoleoyl-Carnitine | palmitoleoyl-carnitine [extracellular] ⇌ palmitoleoyl-carnitine [cytosol] | several | - | - | -